679190.3 (emmamglass/bacterialvaginosis_interactions): Terpenoid backbone biosynthesis
Organism: Hoylesella buccalis ATCC 35310
11 reactions and 9 genes.
The model file names no subsystems; reactions are grouped by the subsystem or pathway that their identifiers have in BiGG, VMH, KEGG or MetaCyc, so a group may be only a fragment of its pathway.
Identifiers like poc:NCTC13071_01737 are KEGG genes, often of other species, which seem to stand in for this genome's matching genes.

- 4--cytidine5-diphospho-2-C-methyl-D-erythritol + ATP <=> 2-phospho-4--cytidine5-diphospho-2-C-methyl-D-erythritol + ADP + H+ in the cytosol. Cdp-Me Kinase (EC 2.7.1.148), encoded by poc:NCTC13071_01737.
- 2-C-methyl-D-erythritol2-4-cyclodiphosphate + 2 H+ + 2 Reducedferredoxin <=> H2O + 1-Hydroxy-2-methyl-2-butenyl 4-diphosphate + 2 Oxidizedferredoxin in the cytosol. (E)-4-hydroxy-3-methylbut-2-en-1-yl-diphosphate:oxidized ferredoxin (EC 1.17.7.1), encoded by poc:NCTC13071_00570.
- 1-Hydroxy-2-methyl-2-butenyl 4-diphosphate + NADH + H+ => DMAPP + H2O + NAD in the cytosol. (E)-4-hydroxy-3-methylbut-2-en-1-yl diphosphate reductase (EC 1.17.1.2), encoded by pdt:Prede_1540 or piv:NCTC13079_00754.
- Isopentenyldiphosphate + DMAPP => PPi + H+ + Geranyldiphosphate in the cytosol. (2E,6E)-farnesyl diphosphate synthetase (EC 2.5.1.1), encoded by peo:AS203_09385.
- Geranyldiphosphate + Isopentenyldiphosphate => PPi + H+ + Farnesyldiphosphate in the cytosol. (2E,6E)-farnesyl diphosphate synthase (EC 2.5.1.10), encoded by peo:AS203_09385.
- Farnesyldiphosphate + 5 Isopentenyldiphosphate => 5 PPi + 5 H+ + Farnesylfarnesylgeraniol in the cytosol. (2E,6E)-Farnesyl-Diphosphate:Isopentenyl-Diphosphate Farnesyltranstransferase (Adding 5 Isopentenyl Units) (EC 2.5.1.90), encoded by poc:NCTC13071_00515.
- Isopentenyldiphosphate + Farnesyldiphosphate => Geranylgeranyl diphosphate + PPi + H+ in the cytosol. Trans,Trans-Farnesyl-Diphosphate:Isopentenyl-Diphosphate Farnesyltranstransferase (EC 2.5.1.29), encoded by peo:AS203_09385.
- NADPH + H+ + 1-Hydroxy-2-methyl-2-butenyl 4-diphosphate => Isopentenyldiphosphate + H2O + NADP in the cytosol. (E)-4-hydroxy-3-methylbut-2-en-1-yl diphosphate reductase (EC 1.17.1.2), encoded by pdt:Prede_1540 or piv:NCTC13079_00754.
- trans,trans,cis-Geranylgeranyl diphosphate + 7 Isopentenyldiphosphate => 7 PPi + 7 H+ + Bactoprenyl diphosphate in the cytosol. Di-Trans,Poly-Cis-Decaprenyl-Diphosphate:Isopentenyl-Diphosphate (EC 2.5.1.31), encoded by pit:PIN17_A0683.
- CMP + 2-C-methyl-D-erythritol2-4-cyclodiphosphate => 2-phospho-4--cytidine5-diphospho-2-C-methyl-D-erythritol in the cytosol. 2-C-methyl-D-erythritol 2,4-cyclodiphosphate synthase (EC 4.6.1.12), encoded by pfus:ADJ77_01300.
- 2-C-methyl-D-erythritol4-phosphate + NADP <=> NADPH + H+ + 1-deoxy-D-xylulose5-phosphate in the cytosol. 1-Deoxy-D-xylulose-5-phosphate isomeroreductase (EC 1.1.1.267), encoded by peo:AS203_10560.